One subsystem of Lactobacillus crispatus strain VMC7 (Tjmoutinho/Lactobacillus), a genome-scale metabolic model of Lactobacillus crispatus: 6 reactions and 5 genes.
The model file names no subsystems; reactions are grouped by the subsystem or pathway that their identifiers have in BiGG, VMH, KEGG or MetaCyc, so a group may be only a fragment of its pathway.

1. D-erythrose 4-phosphate:NAD+ oxidoreductase, EC 1.2.1.72
   H2O + NAD + D-Erythrose4-phosphate => NADH + 2 H+ + 4-Phosphoerythronate  (cytosol)
   Genes: 47770__SBML_DOT SBML_DOT__peg_._671

2. ATP:pyridoxal 5'-phosphotransferase, EC 2.7.1.35
   ATP + Pyridoxal <=> ADP + Pyridoxal phosphate + H+  (cytosol)
   Genes: 47770__SBML_DOT SBML_DOT__peg_._2205 or 47770__SBML_DOT SBML_DOT__peg_._417

3. O-Phospho-4-hydroxy-L-threonine phospho-lyase (adding water), EC 4.2.3.1
   H2O + 4-(Phosphonooxy)-threonine => Phosphate + 4-Hydroxy-L-threonine  (cytosol)
   Genes: 47770__SBML_DOT SBML_DOT__peg_._683

4. ATP:pyridoxine 5'-phosphotransferase, EC 2.7.1.-, 2.7.1.35
   ATP + Pyridoxol <=> ADP + H+ + Pyridoxine phosphate  (cytosol)
   Genes: 47770__SBML_DOT SBML_DOT__peg_._2205 or 47770__SBML_DOT SBML_DOT__peg_._417

5. ATP:pyridoxal 5'-phosphotransferase, EC 2.7.1.35
   ATP + PM <=> ADP + H+ + Pyridoxamine phosphate  (cytosol)
   Genes: 47770__SBML_DOT SBML_DOT__peg_._2205 or 47770__SBML_DOT SBML_DOT__peg_._417

6. Pyridoxal 5-phosphate synthase
   L-Glutamine + Glyceraldehyde3-phosphate + D-Ribulose5-phosphate => 3 H2O + Phosphate + Pyridoxal phosphate + L-Glutamate + H+  (cytosol)

Subsystem: Vitamin B6 metabolism